One subsystem of Sutterella_wadsworthensis_2_1_59BFAA_SEED_model (LuisSoares/MMinte), a genome-scale metabolic model of Sutterella wadsworthensis: 3 reactions and 2 genes.
The model file names no subsystems; reactions are grouped by the subsystem or pathway that their identifiers have in BiGG, VMH, KEGG or MetaCyc, so a group may be only a fragment of its pathway.

1. 3,4-Dihydroxy-L-phenylalanine:2-oxoglutarate aminotransferase, EC 2.6.1.49
   2-Oxoglutarate + L-Dopa ⇌ L-Glutamate + 3-(3,4-Dihydroxyphenyl)pyruvate  (cytosol_0)
   Genes: RefSeq.742823.3.ADMG01000058.CDS.40699.41787.fwd

2. 3,4-Dihydroxyphenylethyleneglycol:NAD+ oxidoreductase, EC 1.1.1.1
   NAD + 3,4-Dihydroxyphenylethyleneglycol ⇌ NADH + H+ + 3,4-Dihydroxymandelaldehyde  (cytosol_0)
   Genes: fig|742823.3.peg.953

3. L tyrosine phenol lyase deaminating pyruvate forming, EC 4.1.99.2
   H2O + L-Tyrosine → Phenol + Pyruvate + NH3  (cytosol_0)
   Genes: unknown gene

Genes: RefSeq.742823.3.ADMG01000058.CDS.40699.41787.fwd, fig|742823.3.peg.953

Subsystem: Tyrosine metabolism